One subsystem of Path2Models BMID000000141619, a genome-scale metabolic model of Amycolicicoccus subflavus (strain DSM 45089 / DQS3-9A1): 1 reaction and 3 genes.
The model assigns no subsystems; reactions are grouped by the KEGG pathway of their KEGG reaction, so a group may be only a fragment of its pathway. Arrows are two-way because the pipeline did not curate directions.

1. R04257, EC 1.14.-.-
   piceatannol ⇌ trans-resveratrol  (intracellular)
   Genes: AS9A_0982 or AS9A_2922 or AS9A_4297
   KEGG R04257

Genes: AS9A_0982, AS9A_2922, AS9A_4297

Subsystem: Stilbenoid, diarylheptanoid and gingerol biosynthesis